L-lysine biosynthesis I in an organism or community that the file does not name
Subsystem of L_lactis_NZ9000 (DriesClose/Validation-PaRMMoSaHN), a genome-scale metabolic model of an organism or community that the file does not name. It holds 8 reactions and 6 genes.

- ATP + L-Aspartate <-> ADP + 4-Phospho-L-aspartate in the cytosol. ATP:L-aspartate 4-phosphotransferase (EC 2.7.2.4), encoded by KDHFCO_09420.
- Phosphate + NADP + L-Aspartate4-semialdehyde <-> H+ + NADPH + 4-Phospho-L-aspartate in the cytosol. L-Aspartate-4-semialdehyde:NADP+ oxidoreductase (phosphorylating) (EC 1.2.1.11), encoded by KDHFCO_04565.
- Pyruvate + L-Aspartate4-semialdehyde -> H2O + H+ + (2S,4S)-4-Hydroxy-2,3,4,5-tetrahydrodipicolinate in the cytosol. L-Aspartate-4-semialdehyde hydro-lyase (adding pyruvate and cyclizing) (EC 4.3.3.7, 4.2.1.52), encoded by KDHFCO_04580.
- H+ + NADH + (2S,4S)-4-Hydroxy-2,3,4,5-tetrahydrodipicolinate -> H2O + NAD + tetrahydrodipicolinate in the cytosol. 2,3,4,5-Tetrahydrodipicolinate:NAD+ oxidoreductase (EC 1.17.1.8, 1.3.1.26), encoded by KDHFCO_04920.
- H+ + NADPH + (2S,4S)-4-Hydroxy-2,3,4,5-tetrahydrodipicolinate -> H2O + NADP + tetrahydrodipicolinate in the cytosol. 2,3,4,5-Tetrahydrodipicolinate:NADP+ oxidoreductase (EC 1.17.1.8, 1.3.1.26), encoded by KDHFCO_04920.
- LL-2,6-Diaminopimelate <-> meso-2,6-Diaminopimelate in the cytosol. LL-2,6-Diaminoheptanedioate 2-epimerase (EC 5.1.1.7), no gene assigned.
- H+ + meso-2,6-Diaminopimelate -> CO2 + L-Lysine in the cytosol. meso-2,6-diaminoheptanedioate carboxy-lyase (L-lysine-forming) (EC 4.1.1.20), encoded by KDHFCO_06175.
- 2-Oxoglutarate + N-Succinyl-L-2,6-diaminopimelate <-> L-Glutamate + N-Succinyl-L-2-amino-6-oxopimelate in the cytosol. N-Succinyl-L-2,6-diaminoheptanedioate:2-oxoglutarate amino-transferase (EC 2.6.1.17), encoded by KDHFCO_09125.